One subsystem of modelKMX_hLF (edkerk/pcSecYeastSpecies), a genome-scale metabolic model of an organism or community that the file does not name: 21476 reactions and 269 genes (part 37 of 103).
The model file names no subsystems; reactions are grouped by the subsystem or pathway that their identifiers have in BiGG, VMH, KEGG or MetaCyc, so a group may be only a fragment of its pathway.

reaction | equation | compartment | EC | gene rule | PMID
KLMA_60191_M8_COPII_common_ERGLA_Ypt1p_Uso1p_bug1p_Bet3p_Bet5p_Trs20p_Trs23p_Trs31p_Trs33p COPII fusion | H2O [cytoplasm] + GTP [cytoplasm] + KLMA 60191 M8 COP coated [cytoplasm] => H+ [cytoplasm] + phosphate [cytoplasm] + GDP [cytoplasm] + KLMA 60191 M8[Golgi] [Golgi] | several | - | - | -
KLMA 60191 M9 ERAD misfold sec Kar2p complex | 22 H2O[endoplasmic reticulum] + 22 ATP [endoplasmic reticulum] + KLMA_60191_M9 [endoplasmic reticulum] => 22 H+[endoplasmic reticulum] + 22 phosphate [endoplasmic reticulum] + 22 ADP [endoplasmic reticulum] + KLMA_60191_M9_misf [endoplasmic reticulum] | several | - | - | -
dummyER_DSB_GPI_the luminal part of the protein is attached to a GPI anchor via a phosphoethanolaminethe luminal part of the protein is attached to a GPI anchor via a phosphoethanolamine_GPIR_complex | 0.0394632 6-O-2-O-((2-aminoethyl)phosphoryl)-alpha-D-mannosyl-(1-2)-{alpha-D-mannosyl-2-O-((2-aminoethyl)phosphoryl)-(1-2)-alpha-D-mannosyl-(1-6)-2-O-((2-aminoethyl)phosphoryl)-alpha-D-mannosyl-(1-4)-alpha-D-glucosaminyl}-O-acyl-1-phosphatidyl-1D-myo-inositol [endoplasmic reticulum] + dummyER_DSB [endoplasmic reticulum] => 0.0394632 H2O[endoplasmic reticulum] + dummyER_DSB_GPI_G1 [endoplasmic reticulum] | several | - | - | -
dummyER_DSB_GPI_removes the acyl chain from the inositol_Bst1p | dummyER_DSB_GPI_G1 [endoplasmic reticulum] => 0.0394632 palmitate [endoplasmic reticulum membrane] + dummyER_DSB_GPI_G2 [endoplasmic reticulum] | several | - | - | -
dummyER_DSB_GPI_removal of the unsaturated acyl chain at the sn-2 position of diacylglycerol to form lyso-GPI_Per1p | 0.0394632 H2O[endoplasmic reticulum] + dummyER_DSB_GPI_G2 [endoplasmic reticulum] => 0.0394632 oleate [endoplasmic reticulum] + dummyER_DSB_GPI_G3 [endoplasmic reticulum] | several | - | - | -
KLMA_60191_M9_ER demanosylation_s_ERAD3A_sec_Mns1p_complex | 6 H2O[endoplasmic reticulum] + KLMA_60191_M9_misf_G1 [endoplasmic reticulum] => 6 D-mannose [endoplasmic reticulum] + KLMA_60191_M9_misf_G2 [endoplasmic reticulum] | several | - | - | -
KLMA_60191_M9_ERNG_FL_NG_Htm1p_Pdi1P complex ER demanosylation | 6 H2O[endoplasmic reticulum] + KLMA_60191_M9_misf_G2 [endoplasmic reticulum] => 6 D-mannose [endoplasmic reticulum] + KLMA_60191_M9_misf_G3 [endoplasmic reticulum] | several | - | - | -
KLMA 60191 M9 cycle accumulation sec acc kar2p complex | 220 H2O[endoplasmic reticulum] + 220 ATP [endoplasmic reticulum] + KLMA_60191_M9_misf2 [endoplasmic reticulum] => 220 H+[endoplasmic reticulum] + 220 phosphate [endoplasmic reticulum] + 220 ADP [endoplasmic reticulum] + KLMA_60191_M9_misfolding_acc [endoplasmic reticulum] | several | - | - | -
KLMA_60272_OG_M1_ERNG_FLI_NG_Cwh41p_complex ER Glycan trimming I | 2 H2O[endoplasmic reticulum] + KLMA_60272_OG_M1_G3M9 [endoplasmic reticulum] => 2 D-glucose[endoplasmic reticulum] + KLMA_60272_OG_M1_G2M9 [endoplasmic reticulum] | several | - | - | -
KLMA_60272_OG_M1_ERNG_FLII_NG_Rot2p_complex ER Glycan trimming II | 2 H2O[endoplasmic reticulum] + KLMA_60272_OG_M1_G2M9 [endoplasmic reticulum] => 2 D-glucose[endoplasmic reticulum] + KLMA_60272_OG_M1_G1M9 [endoplasmic reticulum] | several | - | - | -
KLMA_60272_OG_M1_ERNG_FLIII_NG_Rot2p_complex ER Glycan trimming III | 2 H2O[endoplasmic reticulum] + KLMA_60272_OG_M1_G1M9 [endoplasmic reticulum] => 2 D-glucose[endoplasmic reticulum] + KLMA_60272_OG_M1_M9 [endoplasmic reticulum] | several | - | - | -
KLMA_60272_OG_M1_ERNG_FLIV_NG_Mns1p_complex ER demanosylation I | 2 H2O[endoplasmic reticulum] + KLMA_60272_OG_M1_M9 [endoplasmic reticulum] => 2 D-mannose [endoplasmic reticulum] + KLMA_60272_OG_M1_M8 [endoplasmic reticulum] | several | - | - | -
KLMA_60272_OG_M1_M8_COPII_TransM_ERGL1B_sec_Sec12p_Sar1p_Sec23p_Sec24p_Bet1p_Bos1p_complex Pre budding complex forming for soluble proteins | H2O[endoplasmic reticulum] + GTP [endoplasmic reticulum] + KLMA_60272_OG_M1_M8 [endoplasmic reticulum] => H+[endoplasmic reticulum] + GDP [endoplasmic reticulum] + phosphate [endoplasmic reticulum] + KLMA_60272_OG_M1_M8_COP_coated [endoplasmic reticulum] | several | - | - | -
KLMA_60272_OG_M1_M8_COPII_common_ERGLA_Sec12p_Sar1p_Sec23p_Sec24p_Erv29p COPII formation | KLMA_60272_OG_M1_M8_COP_coated [endoplasmic reticulum] => KLMA 60272 OG M1 M8 COP coated [cytoplasm] | several | - | - | -
KLMA_60272_OG_M1_M8_COPII_common_ERGLA_Ypt1p_Uso1p_bug1p_Bet3p_Bet5p_Trs20p_Trs23p_Trs31p_Trs33p COPII fusion | H2O [cytoplasm] + GTP [cytoplasm] + KLMA 60272 OG M1 M8 COP coated [cytoplasm] => H+ [cytoplasm] + phosphate [cytoplasm] + GDP [cytoplasm] + KLMA 60272 OG M1 M8[Golgi] [Golgi] | several | - | - | -
KLMA 60272 OG M1 M9 ERAD misfold sec Kar2p complex | 18 H2O[endoplasmic reticulum] + 18 ATP [endoplasmic reticulum] + KLMA_60272_OG_M1_M9 [endoplasmic reticulum] => 18 H+[endoplasmic reticulum] + 18 phosphate [endoplasmic reticulum] + 18 ADP [endoplasmic reticulum] + KLMA_60272_OG_M1_M9_misf [endoplasmic reticulum] | several | - | - | -
KLMA_60272_OG_M1_M9_ER demanosylation_s_ERAD3A_sec_Mns1p_complex | 2 H2O[endoplasmic reticulum] + KLMA_60272_OG_M1_M9_misf_G1 [endoplasmic reticulum] => 2 D-mannose [endoplasmic reticulum] + KLMA_60272_OG_M1_M9_misf_G2 [endoplasmic reticulum] | several | - | - | -
KLMA_60272_OG_M1_M9_ERNG_FL_NG_Htm1p_Pdi1P complex ER demanosylation | 2 H2O[endoplasmic reticulum] + KLMA_60272_OG_M1_M9_misf_G2 [endoplasmic reticulum] => 2 D-mannose [endoplasmic reticulum] + KLMA_60272_OG_M1_M9_misf_G3 [endoplasmic reticulum] | several | - | - | -
KLMA 60272 OG M1 M9 cycle accumulation sec acc kar2p complex | 180 H2O[endoplasmic reticulum] + 180 ATP [endoplasmic reticulum] + KLMA_60272_OG_M1_M9_misf2 [endoplasmic reticulum] => 180 H+[endoplasmic reticulum] + 180 phosphate [endoplasmic reticulum] + 180 ADP [endoplasmic reticulum] + KLMA_60272_OG_M1_M9_misfolding_acc [endoplasmic reticulum] | several | - | - | -
KLMA_60296_ERNG_FLI_NG_Cwh41p_complex ER Glycan trimming I | 4 H2O[endoplasmic reticulum] + KLMA_60296_G3M9 [endoplasmic reticulum] => 4 D-glucose[endoplasmic reticulum] + KLMA_60296_G2M9 [endoplasmic reticulum] | several | - | - | -
KLMA_60296_ERNG_FLII_NG_Rot2p_complex ER Glycan trimming II | 4 H2O[endoplasmic reticulum] + KLMA_60296_G2M9 [endoplasmic reticulum] => 4 D-glucose[endoplasmic reticulum] + KLMA_60296_G1M9 [endoplasmic reticulum] | several | - | - | -
KLMA_60296_ERNG_FLIII_NG_Rot2p_complex ER Glycan trimming III | 4 H2O[endoplasmic reticulum] + KLMA_60296_G1M9 [endoplasmic reticulum] => 4 D-glucose[endoplasmic reticulum] + KLMA_60296_M9 [endoplasmic reticulum] | several | - | - | -
KLMA_60296_ERNG_FLIV_NG_Mns1p_complex ER demanosylation I | 4 H2O[endoplasmic reticulum] + KLMA_60296_M9 [endoplasmic reticulum] => 4 D-mannose [endoplasmic reticulum] + KLMA_60296_M8 [endoplasmic reticulum] | several | - | - | -
KLMA_60296_M8_COPII_TransM_ERGL1B_sec_Sec12p_Sar1p_Sec23p_Sec24p_Bet1p_Bos1p_complex Pre budding complex forming for soluble proteins | H2O[endoplasmic reticulum] + GTP [endoplasmic reticulum] + KLMA_60296_M8 [endoplasmic reticulum] => H+[endoplasmic reticulum] + GDP [endoplasmic reticulum] + phosphate [endoplasmic reticulum] + KLMA_60296_M8_COP_coated [endoplasmic reticulum] | several | - | - | -
KLMA_60296_M8_COPII_common_ERGLA_Sec12p_Sar1p_Sec23p_Sec24p_Erv29p COPII formation | KLMA_60296_M8_COP_coated [endoplasmic reticulum] => KLMA 60296 M8 COP coated [cytoplasm] | several | - | - | -
KLMA_60296_M8_COPII_common_ERGLA_Ypt1p_Uso1p_bug1p_Bet3p_Bet5p_Trs20p_Trs23p_Trs31p_Trs33p COPII fusion | H2O [cytoplasm] + GTP [cytoplasm] + KLMA 60296 M8 COP coated [cytoplasm] => H+ [cytoplasm] + phosphate [cytoplasm] + GDP [cytoplasm] + KLMA 60296 M8[Golgi] [Golgi] | several | - | - | -
KLMA 60296 M9 ERAD misfold sec Kar2p complex | 24 H2O[endoplasmic reticulum] + 24 ATP [endoplasmic reticulum] + KLMA_60296_M9 [endoplasmic reticulum] => 24 H+[endoplasmic reticulum] + 24 phosphate [endoplasmic reticulum] + 24 ADP [endoplasmic reticulum] + KLMA_60296_M9_misf [endoplasmic reticulum] | several | - | - | -
KLMA_60296_M9_ER demanosylation_s_ERAD3A_sec_Mns1p_complex | 4 H2O[endoplasmic reticulum] + KLMA_60296_M9_misf_G1 [endoplasmic reticulum] => 4 D-mannose [endoplasmic reticulum] + KLMA_60296_M9_misf_G2 [endoplasmic reticulum] | several | - | - | -
KLMA_60296_M9_ERNG_FL_NG_Htm1p_Pdi1P complex ER demanosylation | 4 H2O[endoplasmic reticulum] + KLMA_60296_M9_misf_G2 [endoplasmic reticulum] => 4 D-mannose [endoplasmic reticulum] + KLMA_60296_M9_misf_G3 [endoplasmic reticulum] | several | - | - | -
KLMA 60296 M9 cycle accumulation sec acc kar2p complex | 240 H2O[endoplasmic reticulum] + 240 ATP [endoplasmic reticulum] + KLMA_60296_M9_misf2 [endoplasmic reticulum] => 240 H+[endoplasmic reticulum] + 240 phosphate [endoplasmic reticulum] + 240 ADP [endoplasmic reticulum] + KLMA_60296_M9_misfolding_acc [endoplasmic reticulum] | several | - | - | -
KLMA 60372 ERAD misfold sec Kar2p complex | 23 H2O[endoplasmic reticulum] + 23 ATP [endoplasmic reticulum] + KLMA_60372 [endoplasmic reticulum] => 23 H+[endoplasmic reticulum] + 23 phosphate [endoplasmic reticulum] + 23 ADP [endoplasmic reticulum] + KLMA_60372_misf [endoplasmic reticulum] | several | - | - | -
KLMA 60372 cycle accumulation sec acc kar2p complex | 230 H2O[endoplasmic reticulum] + 230 ATP [endoplasmic reticulum] + KLMA_60372_misf2 [endoplasmic reticulum] => 230 H+[endoplasmic reticulum] + 230 phosphate [endoplasmic reticulum] + 230 ADP [endoplasmic reticulum] + KLMA_60372_misfolding_acc [endoplasmic reticulum] | several | - | - | -
KLMA_60372_s_COPII_normal_ERGL1A_sec_Sec12p_Sar1p_Sec23p_Sec24p_Erv29p_Bet1p_Bos1p_complex Pre budding complex forming for soluble proteins | H2O[endoplasmic reticulum] + GTP [endoplasmic reticulum] + KLMA_60372 [endoplasmic reticulum] => H+[endoplasmic reticulum] + GDP [endoplasmic reticulum] + phosphate [endoplasmic reticulum] + KLMA_60372_COP_coated [endoplasmic reticulum] | several | - | - | -
KLMA_60372_COPII_common_ERGLA_Sec12p_Sar1p_Sec23p_Sec24p_Erv29p COPII formation | KLMA_60372_COP_coated [endoplasmic reticulum] => KLMA 60372 COP coated [cytoplasm] | several | - | - | -
KLMA_60372_COPII_common_ERGLA_Ypt1p_Uso1p_bug1p_Bet3p_Bet5p_Trs20p_Trs23p_Trs31p_Trs33p COPII fusion | H2O [cytoplasm] + GTP [cytoplasm] + KLMA 60372 COP coated [cytoplasm] => H+ [cytoplasm] + phosphate [cytoplasm] + GDP [cytoplasm] + KLMA_60372[Golgi] [Golgi] | several | - | - | -
KLMA 60380 ERAD misfold sec Kar2p complex | 5 H2O[endoplasmic reticulum] + 5 ATP [endoplasmic reticulum] + KLMA_60380 [endoplasmic reticulum] => 5 H+[endoplasmic reticulum] + 5 phosphate [endoplasmic reticulum] + 5 ADP [endoplasmic reticulum] + KLMA_60380_misf [endoplasmic reticulum] | several | - | - | -
KLMA 60380 cycle accumulation sec acc kar2p complex | 50 H2O[endoplasmic reticulum] + 50 ATP [endoplasmic reticulum] + KLMA_60380_misf2 [endoplasmic reticulum] => 50 H+[endoplasmic reticulum] + 50 phosphate [endoplasmic reticulum] + 50 ADP [endoplasmic reticulum] + KLMA_60380_misfolding_acc [endoplasmic reticulum] | several | - | - | -
KLMA_60380_s_COPII_normal_ERGL1A_sec_Sec12p_Sar1p_Sec23p_Sec24p_Erv29p_Bet1p_Bos1p_complex Pre budding complex forming for soluble proteins | H2O[endoplasmic reticulum] + GTP [endoplasmic reticulum] + KLMA_60380 [endoplasmic reticulum] => H+[endoplasmic reticulum] + GDP [endoplasmic reticulum] + phosphate [endoplasmic reticulum] + KLMA_60380_COP_coated [endoplasmic reticulum] | several | - | - | -
KLMA_60380_COPII_common_ERGLA_Sec12p_Sar1p_Sec23p_Sec24p_Erv29p COPII formation | KLMA_60380_COP_coated [endoplasmic reticulum] => KLMA 60380 COP coated [cytoplasm] | several | - | - | -
KLMA_60380_COPII_common_ERGLA_Ypt1p_Uso1p_bug1p_Bet3p_Bet5p_Trs20p_Trs23p_Trs31p_Trs33p COPII fusion | H2O [cytoplasm] + GTP [cytoplasm] + KLMA 60380 COP coated [cytoplasm] => H+ [cytoplasm] + phosphate [cytoplasm] + GDP [cytoplasm] + KLMA_60380[Golgi] [Golgi] | several | - | - | -
KLMA 60505 ERAD misfold sec Kar2p complex | 5 H2O[endoplasmic reticulum] + 5 ATP [endoplasmic reticulum] + KLMA_60505 [endoplasmic reticulum] => 5 H+[endoplasmic reticulum] + 5 phosphate [endoplasmic reticulum] + 5 ADP [endoplasmic reticulum] + KLMA_60505_misf [endoplasmic reticulum] | several | - | - | -
KLMA 60505 cycle accumulation sec acc kar2p complex | 50 H2O[endoplasmic reticulum] + 50 ATP [endoplasmic reticulum] + KLMA_60505_misf2 [endoplasmic reticulum] => 50 H+[endoplasmic reticulum] + 50 phosphate [endoplasmic reticulum] + 50 ADP [endoplasmic reticulum] + KLMA_60505_misfolding_acc [endoplasmic reticulum] | several | - | - | -
KLMA_60505_s_COPII_normal_ERGL1A_sec_Sec12p_Sar1p_Sec23p_Sec24p_Erv29p_Bet1p_Bos1p_complex Pre budding complex forming for soluble proteins | H2O[endoplasmic reticulum] + GTP [endoplasmic reticulum] + KLMA_60505 [endoplasmic reticulum] => H+[endoplasmic reticulum] + GDP [endoplasmic reticulum] + phosphate [endoplasmic reticulum] + KLMA_60505_COP_coated [endoplasmic reticulum] | several | - | - | -
KLMA_60505_COPII_common_ERGLA_Sec12p_Sar1p_Sec23p_Sec24p_Erv29p COPII formation | KLMA_60505_COP_coated [endoplasmic reticulum] => KLMA 60505 COP coated [cytoplasm] | several | - | - | -
KLMA_60505_COPII_common_ERGLA_Ypt1p_Uso1p_bug1p_Bet3p_Bet5p_Trs20p_Trs23p_Trs31p_Trs33p COPII fusion | H2O [cytoplasm] + GTP [cytoplasm] + KLMA 60505 COP coated [cytoplasm] => H+ [cytoplasm] + phosphate [cytoplasm] + GDP [cytoplasm] + KLMA_60505[Golgi] [Golgi] | several | - | - | -
KLMA 70031 ERAD misfold sec Kar2p complex | 6 H2O[endoplasmic reticulum] + 6 ATP [endoplasmic reticulum] + KLMA_70031 [endoplasmic reticulum] => 6 H+[endoplasmic reticulum] + 6 phosphate [endoplasmic reticulum] + 6 ADP [endoplasmic reticulum] + KLMA_70031_misf [endoplasmic reticulum] | several | - | - | -
KLMA 70031 cycle accumulation sec acc kar2p complex | 60 H2O[endoplasmic reticulum] + 60 ATP [endoplasmic reticulum] + KLMA_70031_misf2 [endoplasmic reticulum] => 60 H+[endoplasmic reticulum] + 60 phosphate [endoplasmic reticulum] + 60 ADP [endoplasmic reticulum] + KLMA_70031_misfolding_acc [endoplasmic reticulum] | several | - | - | -
KLMA_70031_COPII_TransM_ERGL1B_sec_Sec12p_Sar1p_Sec23p_Sec24p_Bet1p_Bos1p_complex Pre budding complex forming for soluble proteins | H2O[endoplasmic reticulum] + GTP [endoplasmic reticulum] + KLMA_70031 [endoplasmic reticulum] => H+[endoplasmic reticulum] + GDP [endoplasmic reticulum] + phosphate [endoplasmic reticulum] + KLMA_70031_COP_coated [endoplasmic reticulum] | several | - | - | -
KLMA_70031_COPII_common_ERGLA_Sec12p_Sar1p_Sec23p_Sec24p_Erv29p COPII formation | KLMA_70031_COP_coated [endoplasmic reticulum] => KLMA 70031 COP coated [cytoplasm] | several | - | - | -
KLMA_70031_COPII_common_ERGLA_Ypt1p_Uso1p_bug1p_Bet3p_Bet5p_Trs20p_Trs23p_Trs31p_Trs33p COPII fusion | H2O [cytoplasm] + GTP [cytoplasm] + KLMA 70031 COP coated [cytoplasm] => H+ [cytoplasm] + phosphate [cytoplasm] + GDP [cytoplasm] + KLMA_70031[Golgi] [Golgi] | several | - | - | -
KLMA_70049_ERNG_FLI_NG_Cwh41p_complex ER Glycan trimming I | H2O[endoplasmic reticulum] + KLMA_70049_G3M9 [endoplasmic reticulum] => D-glucose[endoplasmic reticulum] + KLMA_70049_G2M9 [endoplasmic reticulum] | several | - | - | -
KLMA_70049_ERNG_FLII_NG_Rot2p_complex ER Glycan trimming II | H2O[endoplasmic reticulum] + KLMA_70049_G2M9 [endoplasmic reticulum] => D-glucose[endoplasmic reticulum] + KLMA_70049_G1M9 [endoplasmic reticulum] | several | - | - | -
KLMA_70049_ERNG_FLIII_NG_Rot2p_complex ER Glycan trimming III | H2O[endoplasmic reticulum] + KLMA_70049_G1M9 [endoplasmic reticulum] => D-glucose[endoplasmic reticulum] + KLMA_70049_M9 [endoplasmic reticulum] | several | - | - | -
KLMA_70049_ERNG_FLIV_NG_Mns1p_complex ER demanosylation I | H2O[endoplasmic reticulum] + KLMA_70049_M9 [endoplasmic reticulum] => D-mannose [endoplasmic reticulum] + KLMA_70049_M8 [endoplasmic reticulum] | several | - | - | -
KLMA_70049_M8_COPII_TransM_ERGL1B_sec_Sec12p_Sar1p_Sec23p_Sec24p_Bet1p_Bos1p_complex Pre budding complex forming for soluble proteins | H2O[endoplasmic reticulum] + GTP [endoplasmic reticulum] + KLMA_70049_M8 [endoplasmic reticulum] => H+[endoplasmic reticulum] + GDP [endoplasmic reticulum] + phosphate [endoplasmic reticulum] + KLMA_70049_M8_COP_coated [endoplasmic reticulum] | several | - | - | -
KLMA_70049_M8_COPII_common_ERGLA_Sec12p_Sar1p_Sec23p_Sec24p_Erv29p COPII formation | KLMA_70049_M8_COP_coated [endoplasmic reticulum] => KLMA 70049 M8 COP coated [cytoplasm] | several | - | - | -
KLMA_70049_M8_COPII_common_ERGLA_Ypt1p_Uso1p_bug1p_Bet3p_Bet5p_Trs20p_Trs23p_Trs31p_Trs33p COPII fusion | H2O [cytoplasm] + GTP [cytoplasm] + KLMA 70049 M8 COP coated [cytoplasm] => H+ [cytoplasm] + phosphate [cytoplasm] + GDP [cytoplasm] + KLMA 70049 M8[Golgi] [Golgi] | several | - | - | -
KLMA 70049 M9 ERAD misfold sec Kar2p complex | 5 H2O[endoplasmic reticulum] + 5 ATP [endoplasmic reticulum] + KLMA_70049_M9 [endoplasmic reticulum] => 5 H+[endoplasmic reticulum] + 5 phosphate [endoplasmic reticulum] + 5 ADP [endoplasmic reticulum] + KLMA_70049_M9_misf [endoplasmic reticulum] | several | - | - | -
KLMA_70049_M9_ER demanosylation_s_ERAD3A_sec_Mns1p_complex | H2O[endoplasmic reticulum] + KLMA_70049_M9_misf_G1 [endoplasmic reticulum] => D-mannose [endoplasmic reticulum] + KLMA_70049_M9_misf_G2 [endoplasmic reticulum] | several | - | - | -
KLMA_70049_M9_ERNG_FL_NG_Htm1p_Pdi1P complex ER demanosylation | H2O[endoplasmic reticulum] + KLMA_70049_M9_misf_G2 [endoplasmic reticulum] => D-mannose [endoplasmic reticulum] + KLMA_70049_M9_misf_G3 [endoplasmic reticulum] | several | - | - | -
KLMA 70049 M9 cycle accumulation sec acc kar2p complex | 50 H2O[endoplasmic reticulum] + 50 ATP [endoplasmic reticulum] + KLMA_70049_M9_misf2 [endoplasmic reticulum] => 50 H+[endoplasmic reticulum] + 50 phosphate [endoplasmic reticulum] + 50 ADP [endoplasmic reticulum] + KLMA_70049_M9_misfolding_acc [endoplasmic reticulum] | several | - | - | -
KLMA 70091 ERAD misfold sec Kar2p complex | 5 H2O[endoplasmic reticulum] + 5 ATP [endoplasmic reticulum] + KLMA_70091 [endoplasmic reticulum] => 5 H+[endoplasmic reticulum] + 5 phosphate [endoplasmic reticulum] + 5 ADP [endoplasmic reticulum] + KLMA_70091_misf [endoplasmic reticulum] | several | - | - | -
KLMA 70091 cycle accumulation sec acc kar2p complex | 50 H2O[endoplasmic reticulum] + 50 ATP [endoplasmic reticulum] + KLMA_70091_misf2 [endoplasmic reticulum] => 50 H+[endoplasmic reticulum] + 50 phosphate [endoplasmic reticulum] + 50 ADP [endoplasmic reticulum] + KLMA_70091_misfolding_acc [endoplasmic reticulum] | several | - | - | -
KLMA_70091_COPII_TransM_ERGL1B_sec_Sec12p_Sar1p_Sec23p_Sec24p_Bet1p_Bos1p_complex Pre budding complex forming for soluble proteins | H2O[endoplasmic reticulum] + GTP [endoplasmic reticulum] + KLMA_70091 [endoplasmic reticulum] => H+[endoplasmic reticulum] + GDP [endoplasmic reticulum] + phosphate [endoplasmic reticulum] + KLMA_70091_COP_coated [endoplasmic reticulum] | several | - | - | -
KLMA_70091_COPII_common_ERGLA_Sec12p_Sar1p_Sec23p_Sec24p_Erv29p COPII formation | KLMA_70091_COP_coated [endoplasmic reticulum] => KLMA 70091 COP coated [cytoplasm] | several | - | - | -
KLMA_70091_COPII_common_ERGLA_Ypt1p_Uso1p_bug1p_Bet3p_Bet5p_Trs20p_Trs23p_Trs31p_Trs33p COPII fusion | H2O [cytoplasm] + GTP [cytoplasm] + KLMA 70091 COP coated [cytoplasm] => H+ [cytoplasm] + phosphate [cytoplasm] + GDP [cytoplasm] + KLMA_70091[Golgi] [Golgi] | several | - | - | -
KLMA 70106 ERAD misfold sec Kar2p complex | 7 H2O[endoplasmic reticulum] + 7 ATP [endoplasmic reticulum] + KLMA_70106 [endoplasmic reticulum] => 7 H+[endoplasmic reticulum] + 7 phosphate [endoplasmic reticulum] + 7 ADP [endoplasmic reticulum] + KLMA_70106_misf [endoplasmic reticulum] | several | - | - | -
KLMA 70106 cycle accumulation sec acc kar2p complex | 70 H2O[endoplasmic reticulum] + 70 ATP [endoplasmic reticulum] + KLMA_70106_misf2 [endoplasmic reticulum] => 70 H+[endoplasmic reticulum] + 70 phosphate [endoplasmic reticulum] + 70 ADP [endoplasmic reticulum] + KLMA_70106_misfolding_acc [endoplasmic reticulum] | several | - | - | -
KLMA_70106_s_COPII_normal_ERGL1A_sec_Sec12p_Sar1p_Sec23p_Sec24p_Erv29p_Bet1p_Bos1p_complex Pre budding complex forming for soluble proteins | H2O[endoplasmic reticulum] + GTP [endoplasmic reticulum] + KLMA_70106 [endoplasmic reticulum] => H+[endoplasmic reticulum] + GDP [endoplasmic reticulum] + phosphate [endoplasmic reticulum] + KLMA_70106_COP_coated [endoplasmic reticulum] | several | - | - | -
KLMA_70106_COPII_common_ERGLA_Sec12p_Sar1p_Sec23p_Sec24p_Erv29p COPII formation | KLMA_70106_COP_coated [endoplasmic reticulum] => KLMA 70106 COP coated [cytoplasm] | several | - | - | -
KLMA_70106_COPII_common_ERGLA_Ypt1p_Uso1p_bug1p_Bet3p_Bet5p_Trs20p_Trs23p_Trs31p_Trs33p COPII fusion | H2O [cytoplasm] + GTP [cytoplasm] + KLMA 70106 COP coated [cytoplasm] => H+ [cytoplasm] + phosphate [cytoplasm] + GDP [cytoplasm] + KLMA_70106[Golgi] [Golgi] | several | - | - | -
KLMA_70117_DSB_PDI_BIP_NEFS_complex Formation of folding complex with Kar2ATP and disulfide bond formation | 5 H2O[endoplasmic reticulum] + 5 ATP [endoplasmic reticulum] + KLMA_70117 [endoplasmic reticulum] => 5 H+[endoplasmic reticulum] + 5 phosphate [endoplasmic reticulum] + 5 ADP [endoplasmic reticulum] + KLMA_70117_Kar2ATPcplx [endoplasmic reticulum] | several | - | - | -
GDP-alpha-D-mannose transport | GDP-alpha-D-mannose [cytoplasm] <=> GDP-alpha-D-mannose[Golgi] [Golgi] | several | - | - | -
GTP transporting[c] [er] | ADP [cytoplasm] <=> ADP [endoplasmic reticulum] | several | - | - | -
r_0001_1_complex_formation | KLMA 30105 folding [mitochondrion] => r 0001 1 complex [cytoplasm] | several | - | - | -
r_0001_2_complex_formation | KLMA 30148 folding [mitochondrion] => r 0001 2 complex [cytoplasm] | several | - | - | -
r_0002_complex_formation | KLMA 20278 folding [mitochondrion] + KLMA 20172 folding [mitochondrion] => r 0002 complex [cytoplasm] | several | - | - | -
r_0007_1_complex_formation | KLMA 20673 folding [nucleus] => r 0007 1 complex [cytoplasm] | several | - | - | -
r_0007_2_complex_formation | KLMA 50012 folding [mitochondrion] => r 0007 2 complex [cytoplasm] | several | - | - | -
r_0007_3_complex_formation | KLMA 40404 folding [mitochondrion] => r 0007 3 complex [cytoplasm] | several | - | - | -
r_0008_1_complex_formation | KLMA 20673 folding [nucleus] => r 0008 1 complex [cytoplasm] | several | - | - | -
r_0008_2_complex_formation | KLMA 50012 folding [mitochondrion] => r 0008 2 complex [cytoplasm] | several | - | - | -
r_0008_3_complex_formation | KLMA 40404 folding [mitochondrion] => r 0008 3 complex [cytoplasm] | several | - | - | -
r_0009_1_complex_formation | KLMA 20673 folding [nucleus] => r 0009 1 complex [cytoplasm] | several | - | - | -
r_0009_2_complex_formation | KLMA 50012 folding [mitochondrion] => r 0009 2 complex [cytoplasm] | several | - | - | -
r_0009_3_complex_formation | KLMA 40404 folding [mitochondrion] => r 0009 3 complex [cytoplasm] | several | - | - | -
r_0010_1_complex_formation | KLMA 20673 folding [nucleus] => r 0010 1 complex [cytoplasm] | several | - | - | -
r_0010_2_complex_formation | KLMA 50012 folding [mitochondrion] => r 0010 2 complex [cytoplasm] | several | - | - | -
r_0010_3_complex_formation | KLMA 40404 folding [mitochondrion] => r 0010 3 complex [cytoplasm] | several | - | - | -
r_0011_4_complex_formation | KLMA 20158 folding [mitochondrion] => r 0011 4 complex [cytoplasm] | several | - | - | -
r_0012_4_complex_formation | KLMA 20158 folding [mitochondrion] => r 0012 4 complex [cytoplasm] | several | - | - | -
r_0013_4_complex_formation | KLMA 20158 folding [mitochondrion] => r 0013 4 complex [cytoplasm] | several | - | - | -
r_0013_5_complex_formation | KLMA 20005 folding [mitochondrion] => r 0013 5 complex [cytoplasm] | several | - | - | -
r_0013_7_complex_formation | KLMA 40624 folding [mitochondrion] => r 0013 7 complex [cytoplasm] | several | - | - | -
r_0014_4_complex_formation | KLMA 20158 folding [mitochondrion] => r 0014 4 complex [cytoplasm] | several | - | - | -
r_0014_5_complex_formation | KLMA 20005 folding [mitochondrion] => r 0014 5 complex [cytoplasm] | several | - | - | -
r_0014_7_complex_formation | KLMA 40624 folding [mitochondrion] => r 0014 7 complex [cytoplasm] | several | - | - | -
r_0028_fwd_complex_formation | KLMA 60529 folding [mitochondrion] => r 0028 fwd complex [cytoplasm] | several | - | - | -
r_0028_rvs_complex_formation | KLMA 60529 folding [mitochondrion] => r 0028 rvs complex [cytoplasm] | several | - | - | -
r_0031_complex_formation | KLMA 20278 folding [mitochondrion] + KLMA 20172 folding [mitochondrion] => r 0031 complex [cytoplasm] | several | - | - | -
r_0035_1_complex_formation | KLMA 40470 folding [mitochondrion] => r 0035 1 complex [cytoplasm] | several | - | - | -
r_0036_1_complex_formation | KLMA 40470 folding [mitochondrion] => r 0036 1 complex [cytoplasm] | several | - | - | -
r_0037_1_fwd_complex_formation | KLMA 60167 folding [mitochondrion] => r 0037 1 fwd complex [cytoplasm] | several | - | - | -
r_0037_1_rvs_complex_formation | KLMA 60167 folding [mitochondrion] => r 0037 1 rvs complex [cytoplasm] | several | - | - | -
r_0038_1_fwd_complex_formation | KLMA 60167 folding [mitochondrion] => r 0038 1 fwd complex [cytoplasm] | several | - | - | -
r_0038_1_rvs_complex_formation | KLMA 60167 folding [mitochondrion] => r 0038 1 rvs complex [cytoplasm] | several | - | - | -
r_0040_1_complex_formation | KLMA 20105 folding [mitochondrion] => r 0040 1 complex [cytoplasm] | several | - | - | -
r_0040_2_complex_formation | KLMA 70444 folding [mitochondrion] => r 0040 2 complex [cytoplasm] | several | - | - | -
r_0041_1_complex_formation | KLMA 20105 folding [mitochondrion] => r 0041 1 complex [cytoplasm] | several | - | - | -
r_0041_2_complex_formation | KLMA 70444 folding [mitochondrion] => r 0041 2 complex [cytoplasm] | several | - | - | -
r_0042_complex_formation | KLMA 10336 folding [mitochondrion] + KLMA 20568 folding [mitochondrion] => r 0042 complex [cytoplasm] | several | - | - | -
r_0043_complex_formation | KLMA 10336 folding [mitochondrion] + KLMA 20568 folding [mitochondrion] => r 0043 complex [cytoplasm] | several | - | - | -
r_0044_complex_formation | KLMA 60541 folding [mitochondrion] => r 0044 complex [cytoplasm] | several | - | - | -
r_0045_1_complex_formation | KLMA 80139 folding [mitochondrion] => r 0045 1 complex [cytoplasm] | several | - | - | -
r_0045_2_complex_formation | KLMA 20575 folding [mitochondrion] => r 0045 2 complex [cytoplasm] | several | - | - | -
r_0046_fwd_complex_formation | KLMA 10336 folding [mitochondrion] + KLMA 20568 folding [mitochondrion] => r 0046 fwd complex [cytoplasm] | several | - | - | -
r_0046_rvs_complex_formation | KLMA 10336 folding [mitochondrion] + KLMA 20568 folding [mitochondrion] => r 0046 rvs complex [cytoplasm] | several | - | - | -
r_0047_fwd_complex_formation | KLMA 80028 folding [mitochondrion] => r 0047 fwd complex [cytoplasm] | several | - | - | -
r_0047_rvs_complex_formation | KLMA 80028 folding [mitochondrion] => r 0047 rvs complex [cytoplasm] | several | - | - | -
r_0048_1_fwd_complex_formation | KLMA 10153 folding [mitochondrion] => r 0048 1 fwd complex [cytoplasm] | several | - | - | -
r_0048_1_rvs_complex_formation | KLMA 10153 folding [mitochondrion] => r 0048 1 rvs complex [cytoplasm] | several | - | - | -
r_0048_2_fwd_complex_formation | KLMA 30312 folding [mitochondrion] => r 0048 2 fwd complex [cytoplasm] | several | - | - | -
r_0048_2_rvs_complex_formation | KLMA 30312 folding [mitochondrion] => r 0048 2 rvs complex [cytoplasm] | several | - | - | -
r_0049_1_complex_formation | KLMA 40470 folding [mitochondrion] => r 0049 1 complex [cytoplasm] | several | - | - | -
r_0050_1_complex_formation | KLMA 40470 folding [mitochondrion] => r 0050 1 complex [cytoplasm] | several | - | - | -
r_0051_1_fwd_complex_formation | KLMA 10153 folding [mitochondrion] => r 0051 1 fwd complex [cytoplasm] | several | - | - | -
r_0051_1_rvs_complex_formation | KLMA 10153 folding [mitochondrion] => r 0051 1 rvs complex [cytoplasm] | several | - | - | -
r_0051_2_fwd_complex_formation | KLMA 30312 folding [mitochondrion] => r 0051 2 fwd complex [cytoplasm] | several | - | - | -
r_0051_2_rvs_complex_formation | KLMA 30312 folding [mitochondrion] => r 0051 2 rvs complex [cytoplasm] | several | - | - | -
r_0054_complex_formation | KLMA 50493 folding [mitochondrion] => r 0054 complex [cytoplasm] | several | - | - | -
r_0055_complex_formation | KLMA 60541 folding [mitochondrion] => r 0055 complex [cytoplasm] | several | - | - | -
r_0059_fwd_complex_formation | KLMA 80221 folding [mitochondrion] => r 0059 fwd complex [cytoplasm] | several | - | - | -
r_0059_rvs_complex_formation | KLMA 80221 folding [mitochondrion] => r 0059 rvs complex [cytoplasm] | several | - | - | -
r_0070_1_fwd_complex_formation | KLMA 20673 folding [nucleus] => r 0070 1 fwd complex [cytoplasm] | several | - | - | -
r_0070_1_rvs_complex_formation | KLMA 20673 folding [nucleus] => r 0070 1 rvs complex [cytoplasm] | several | - | - | -
r_0070_2_fwd_complex_formation | KLMA 50012 folding [mitochondrion] => r 0070 2 fwd complex [cytoplasm] | several | - | - | -
r_0070_2_rvs_complex_formation | KLMA 50012 folding [mitochondrion] => r 0070 2 rvs complex [cytoplasm] | several | - | - | -
r_0070_3_fwd_complex_formation | KLMA 40404 folding [mitochondrion] => r 0070 3 fwd complex [cytoplasm] | several | - | - | -
r_0070_3_rvs_complex_formation | KLMA 40404 folding [mitochondrion] => r 0070 3 rvs complex [cytoplasm] | several | - | - | -
r_0090_1_fwd_complex_formation | KLMA_10707_folding [endoplasmic reticulum] => r 0090 1 fwd complex [cytoplasm] | several | - | - | -
r_0090_1_rvs_complex_formation | KLMA_10707_folding [endoplasmic reticulum] => r 0090 1 rvs complex [cytoplasm] | several | - | - | -
r_0090_2_fwd_complex_formation | KLMA_80049_folding [endoplasmic reticulum] => r 0090 2 fwd complex [cytoplasm] | several | - | - | -
r_0090_2_rvs_complex_formation | KLMA_80049_folding [endoplasmic reticulum] => r 0090 2 rvs complex [cytoplasm] | several | - | - | -
r_0099_fwd_complex_formation | KLMA_70261_folding [mitochondrial membrane] => r 0099 fwd complex [cytoplasm] | several | - | - | -
r_0099_rvs_complex_formation | KLMA_70261_folding [mitochondrial membrane] => r 0099 rvs complex [cytoplasm] | several | - | - | -
r_0100_fwd_complex_formation | KLMA_70261_folding [mitochondrial membrane] => r 0100 fwd complex [cytoplasm] | several | - | - | -
r_0100_rvs_complex_formation | KLMA_70261_folding [mitochondrial membrane] => r 0100 rvs complex [cytoplasm] | several | - | - | -
r_0113_1_fwd_complex_formation | KLMA_40343_folding [endoplasmic reticulum] => r 0113 1 fwd complex [cytoplasm] | several | - | - | -
r_0113_1_rvs_complex_formation | KLMA_40343_folding [endoplasmic reticulum] => r 0113 1 rvs complex [cytoplasm] | several | - | - | -
r_0113_3_fwd_complex_formation | KLMA_70262_folding [endoplasmic reticulum] => r 0113 3 fwd complex [cytoplasm] | several | - | - | -
r_0113_3_rvs_complex_formation | KLMA_70262_folding [endoplasmic reticulum] => r 0113 3 rvs complex [cytoplasm] | several | - | - | -
r_0122_1_complex_formation | KLMA 10621 folding [mitochondrion] => r 0122 1 complex [cytoplasm] | several | - | - | -
r_0122_2_complex_formation | KLMA 30013 folding [mitochondrion] => r 0122 2 complex [cytoplasm] | several | - | - | -
r_0123_3_complex_formation | KLMA 50301 folding [mitochondrion] => r 0123 3 complex [cytoplasm] | several | - | - | -
r_0123_4_complex_formation | KLMA 60482 folding [mitochondrion] => r 0123 4 complex [cytoplasm] | several | - | - | -
r_0125_complex_formation | KLMA 60335 folding [mitochondrion] => r 0125 complex [cytoplasm] | several | - | - | -
r_0126_complex_formation | KLMA 60335 folding [mitochondrion] => r 0126 complex [cytoplasm] | several | - | - | -
r_0127_complex_formation | KLMA 60335 folding [mitochondrion] => r 0127 complex [cytoplasm] | several | - | - | -
r_0129_complex_formation | KLMA 60243 folding [peroxisome] => r 0129 complex [cytoplasm] | several | - | - | -
r_0130_fwd_complex_formation | KLMA 30243 folding [mitochondrion] => r 0130 fwd complex [cytoplasm] | several | - | - | -
r_0130_rvs_complex_formation | KLMA 30243 folding [mitochondrion] => r 0130 rvs complex [cytoplasm] | several | - | - | -
r_0132_fwd_complex_formation | KLMA 60462 folding [mitochondrion] => r 0132 fwd complex [cytoplasm] | several | - | - | -
r_0132_rvs_complex_formation | KLMA 60462 folding [mitochondrion] => r 0132 rvs complex [cytoplasm] | several | - | - | -
r_0134_1_complex_formation | KLMA 60401 folding [peroxisome] => r 0134 1 complex [cytoplasm] | several | - | - | -
r_0136_2_fwd_complex_formation | KLMA 70429 folding [mitochondrion] => r 0136 2 fwd complex [cytoplasm] | several | - | - | -
r_0136_2_rvs_complex_formation | KLMA 70429 folding [mitochondrion] => r 0136 2 rvs complex [cytoplasm] | several | - | - | -
r_0138_1_fwd_complex_formation | KLMA 20105 folding [mitochondrion] => r 0138 1 fwd complex [cytoplasm] | several | - | - | -
r_0138_1_rvs_complex_formation | KLMA 20105 folding [mitochondrion] => r 0138 1 rvs complex [cytoplasm] | several | - | - | -
r_0138_2_fwd_complex_formation | KLMA 70444 folding [mitochondrion] => r 0138 2 fwd complex [cytoplasm] | several | - | - | -
r_0138_2_rvs_complex_formation | KLMA 70444 folding [mitochondrion] => r 0138 2 rvs complex [cytoplasm] | several | - | - | -
r_0140_complex_formation | KLMA 70443 folding [mitochondrion] => r 0140 complex [cytoplasm] | several | - | - | -
r_0141_1_fwd_complex_formation | KLMA 10153 folding [mitochondrion] => r 0141 1 fwd complex [cytoplasm] | several | - | - | -
r_0141_1_rvs_complex_formation | KLMA 10153 folding [mitochondrion] => r 0141 1 rvs complex [cytoplasm] | several | - | - | -
r_0141_2_fwd_complex_formation | KLMA 30312 folding [mitochondrion] => r 0141 2 fwd complex [cytoplasm] | several | - | - | -
r_0141_2_rvs_complex_formation | KLMA 30312 folding [mitochondrion] => r 0141 2 rvs complex [cytoplasm] | several | - | - | -
r_0144_1_complex_formation | KLMA 30105 folding [mitochondrion] => r 0144 1 complex [cytoplasm] | several | - | - | -
r_0144_2_complex_formation | KLMA 30148 folding [mitochondrion] => r 0144 2 complex [cytoplasm] | several | - | - | -
r_0145_complex_formation | KLMA 30105 folding [mitochondrion] + KLMA 30148 folding [mitochondrion] => r 0145 complex [cytoplasm] | several | - | - | -
r_0147_1_complex_formation | KLMA_30028_folding [endoplasmic reticulum] => r 0147 1 complex [cytoplasm] | several | - | - | -
r_0150_1_complex_formation | KLMA_30028_folding [endoplasmic reticulum] => r 0150 1 complex [cytoplasm] | several | - | - | -
r_0153_3_complex_formation | KLMA_60281_folding [endoplasmic reticulum] => r 0153 3 complex [cytoplasm] | several | - | - | -
r_0163_1_complex_formation | KLMA 60401 folding [peroxisome] => r 0163 1 complex [cytoplasm] | several | - | - | -
r_0167_2_fwd_complex_formation | KLMA 40624 folding [mitochondrion] => r 0167 2 fwd complex [cytoplasm] | several | - | - | -
r_0167_2_rvs_complex_formation | KLMA 40624 folding [mitochondrion] => r 0167 2 rvs complex [cytoplasm] | several | - | - | -
r_0168_2_fwd_complex_formation | KLMA 40624 folding [mitochondrion] => r 0168 2 fwd complex [cytoplasm] | several | - | - | -
r_0168_2_rvs_complex_formation | KLMA 40624 folding [mitochondrion] => r 0168 2 rvs complex [cytoplasm] | several | - | - | -
r_0169_1_complex_formation | KLMA 50231 folding [mitochondrion] => r 0169 1 complex [cytoplasm] | several | - | - | -
r_0169_2_complex_formation | KLMA 50333 folding [mitochondrion] => r 0169 2 complex [cytoplasm] | several | - | - | -
r_0170_1_complex_formation | KLMA 50231 folding [mitochondrion] => r 0170 1 complex [cytoplasm] | several | - | - | -
r_0170_2_complex_formation | KLMA 50333 folding [mitochondrion] => r 0170 2 complex [cytoplasm] | several | - | - | -
r_0171_fwd_complex_formation | KLMA 30325 folding [peroxisome] => r 0171 fwd complex [cytoplasm] | several | - | - | -
r_0171_rvs_complex_formation | KLMA 30325 folding [peroxisome] => r 0171 rvs complex [cytoplasm] | several | - | - | -
r_0175_11_complex_formation | KLMA_70307_folding [mitochondrial membrane] => r 0175 11 complex [cytoplasm] | several | - | - | -
r_0175_4_complex_formation | KLMA 80159 folding [mitochondrion] => r 0175 4 complex [cytoplasm] | several | - | - | -
r_0179_2_complex_formation | KLMA 20263 folding [peroxisome] => r 0179 2 complex [cytoplasm] | several | - | - | -
r_0180_2_complex_formation | KLMA 20263 folding [peroxisome] => r 0180 2 complex [cytoplasm] | several | - | - | -
r_0182_fwd_complex_formation | KLMA_30107_folding [endoplasmic reticulum] => r 0182 fwd complex [cytoplasm] | several | - | - | -
r_0182_rvs_complex_formation | KLMA_30107_folding [endoplasmic reticulum] => r 0182 rvs complex [cytoplasm] | several | - | - | -
r_0183_1_fwd_complex_formation | KLMA 70426 folding [peroxisome] => r 0183 1 fwd complex [cytoplasm] | several | - | - | -
r_0183_1_rvs_complex_formation | KLMA 70426 folding [peroxisome] => r 0183 1 rvs complex [cytoplasm] | several | - | - | -
r_0184_fwd_complex_formation | KLMA 70426 folding [peroxisome] => r 0184 fwd complex [cytoplasm] | several | - | - | -
r_0184_rvs_complex_formation | KLMA 70426 folding [peroxisome] => r 0184 rvs complex [cytoplasm] | several | - | - | -
r_0185_2_complex_formation | KLMA 20263 folding [peroxisome] => r 0185 2 complex [cytoplasm] | several | - | - | -
r_0186_2_complex_formation | KLMA 20263 folding [peroxisome] => r 0186 2 complex [cytoplasm] | several | - | - | -
r_0187_2_complex_formation | KLMA 20263 folding [peroxisome] => r 0187 2 complex [cytoplasm] | several | - | - | -
r_0188_2_complex_formation | KLMA 20263 folding [peroxisome] => r 0188 2 complex [cytoplasm] | several | - | - | -
r_0189_2_complex_formation | KLMA 20263 folding [peroxisome] => r 0189 2 complex [cytoplasm] | several | - | - | -
r_0198_complex_formation | KLMA 70184 folding [mitochondrion] => r 0198 complex [cytoplasm] | several | - | - | -

Subsystem: Transport